One subsystem of filtered-Reactions.tbl (DriesClose/Validation-PaRMMoSaHN), a genome-scale metabolic model of an organism or community that the file does not name: 7 reactions and 2 genes.

1. L-Aspartate:2-oxoglutarate aminotransferase, EC 2.6.1.1
   2-Oxoglutarate + L-Aspartate ⇌ L-Glutamate + Oxaloacetate  (cytosol)
   Genes: BPNJPA_14310
   KEGG R00355; MetaNetX MNXR96079

2. L-Phenylalanine:2-oxoglutarate aminotransferase, EC 2.6.1.1, 2.6.1.57, 2.6.1.27
   2-Oxoglutarate + L-Phenylalanine ⇌ L-Glutamate + Phenylpyruvate  (cytosol)
   Genes: BPNJPA_09290 or BPNJPA_14310
   MetaNetX MNXR102631

3. L-Tyrosine:2-oxoglutarate aminotransferase, EC 2.6.1.1
   2-Oxoglutarate + L-Tyrosine ⇌ L-Glutamate + p-hydroxyphenylpyruvate  (cytosol)
   Genes: BPNJPA_09290 or BPNJPA_14310
   KEGG R00734; MetaNetX MNXR105000

4. L-Cysteine:2-oxoglutarate aminotransferase, EC 2.6.1.1
   2-Oxoglutarate + L-Cysteine ⇌ L-Glutamate + Mercaptopyruvate  (cytosol)
   Genes: BPNJPA_14310
   KEGG R00895, R00896; MetaNetX MNXR96990

5. L-Cysteate:2-oxoglutarate aminotransferase, EC 2.6.1.1
   2-Oxoglutarate + L-Cysteate ⇌ L-Glutamate + 3-Sulfopyruvate  (cytosol)
   Genes: BPNJPA_14310
   KEGG R02433; MetaNetX MNXR95161

6. 3-Sulfino-L-alanine:2-oxoglutarate aminotransferase, EC 2.6.1.1
   2-Oxoglutarate + 3-Sulfinoalanine ⇌ L-Glutamate + 3-Sulfinopyruvate  (cytosol)
   Genes: BPNJPA_14310
   KEGG R02619; MetaNetX MNXR107620

7. L-erythro-4-Hydroxyglutamate:2-oxoglutarate aminotransferase, EC 2.6.1.1
   2-Oxoglutarate + (2S,4R)-2-amino-4-hydroxypentanedioate ⇌ L-Glutamate + (2R)-2-hydroxy-4-oxopentanedioate  (cytosol)
   Genes: BPNJPA_14310

Subsystem: sulfolactate degradation III